One subsystem of 1080 (emmaatlls/git_repository_emma), a genome-scale metabolic model of an organism or community that the file does not name: 5 reactions and 2 genes.
The model file names no subsystems; reactions are grouped by the subsystem or pathway that their identifiers have in BiGG, VMH, KEGG or MetaCyc, so a group may be only a fragment of its pathway.

- H2O + Xylan (4 backbone units, 1 glcur side chain) <-> D-Glucuronate + Xylotetraose in the cytosol. Alpha-glucuronidase, de-branching xylan, no gene assigned.
- 3 H2O + Xylotetraose <-> 4 D-Xylose in the cytosol. Exo-xylosidase, encoded by NOCFIE_04469.
- 2 H2O + Xylotriose <-> 3 D-Xylose in the cytosol. Exo-xylosidase, encoded by NOCFIE_04469.
- H2O + Xylobiose <-> 2 D-Xylose in the cytosol. Exo-xylosidase, encoded by NOCFIE_04469.
- H2O + Xylan (8 backbone units, 2 glcur side chain) -> 2 Xylan (4 backbone units, 1 glcur side chain) in the extracellular space. Xylanase (endo-acting) (extracellular), encoded by NOCFIE_02147.

Genes: NOCFIE_04469, NOCFIE_02147

Subsystem: Xylan Metabolism